Cardiolipin Biosynthesis CL(20:5(5Z,8Z,11Z,14Z,17Z)/18:4(6Z,9Z,12Z,15Z)/20:2(11Z,14Z)/20:2(11Z,14Z)) (SMP0708053)

Organism: Rattus norvegicus
Category: Metabolite Pathway / Metabolic

Description:
Cardiolipin (CL) is an important component of the inner mitochondrial membrane where it constitutes about 20% of the total lipid composition. It is essential for the optimal function of numerous enzymes that are involved in mitochondrial energy metabolism (Wikipedia). Cardiolipin biosynthesis occurs mainly in the mitochondria, but there also exists an alternative synthesis route for CDP-diacylglycerol that takes place in the endoplasmic reticulum. This second route may supplement this pathway. All membrane-localized enzymes are coloured dark green in the image. First, dihydroxyacetone phosphate (or glycerone phosphate) from glycolysis is used by the cytosolic enzyme glycerol-3-phosphate dehydrogenase [NAD(+)] to synthesize sn-glycerol 3-phosphate. Second, the mitochondrial outer membrane enzyme glycerol-3-phosphate acyltransferase esterifies an acyl-group to the sn-1 position of sn-glycerol 3-phosphate to form 1-acyl-sn-glycerol 3-phosphate (lysophosphatidic acid or LPA). Third, the enzyme 1-acyl-sn-glycerol-3-phosphate acyltransferase converts LPA into phosphatidic acid (PA or 1,2-diacyl-sn-glycerol 3-phosphate) by esterifying an acyl-group to the sn-2 position of the glycerol backbone. PA is then transferred to the inner mitochondrial membrane to continue cardiolipin synthesis. Fourth, magnesium-dependent phosphatidate cytidylyltransferase catalyzes the conversion of PA into CDP-diacylglycerol. Fifth, CDP-diacylglycerol--glycerol-3-phosphate 3-phosphatidyltransferase synthesizes phosphatidylglycerophosphate (PGP). Sixth, phosphatidylglycerophosphatase and protein-tyrosine phosphatase dephosphorylates PGP to form phosphatidylglycerol (PG). Last, cardiolipin synthase catalyzes the synthesis of cardiolipin by transferring a phosphatidyl group from a second CDP-diacylglycerol to PG. It requires a divalent metal cation cofactor.

References:
PMID 15057822, PMID 22673903, PMID 15489334, PMID 15632090